1074049.0 (lanl/friendlyNets): Methane metabolism
Organism: Candidatus Burkholderia crenata
3 reactions and 2 genes.
The model file names no subsystems; reactions are grouped by the subsystem or pathway that their identifiers have in BiGG, VMH, KEGG or MetaCyc, so a group may be only a fragment of its pathway.

reaction | equation | compartment | EC | gene rule | PMID
rxn00549_c0: D-Fructose-1,6-bisphosphate 1-phosphohydrolase | D-fructose-1,6-bisphosphate + H2O → D-fructose-6-phosphate + Phosphate | cytosol | 3.1.3.11 | WP_050381279.1 | -
rxn00786_c0: D-fructose-1,6-bisphosphate D-glyceraldehyde-3-phosphate-lyase (glycerone-phosphate-forming) | D-fructose-1,6-bisphosphate ⇌ Glycerone-phosphate + Glyceraldehyde3-phosphate | cytosol | 4.1.2.13 | WP_050381518.1 | -
rxn04791_c0: S-(hydroxymethyl)glutathione synthase | Formaldehyde + GSH ⇌ S-(Hydroxymethyl)glutathione | cytosol | 4.4.1.22 | - | -

Genes: WP_050381279.1, WP_050381518.1